One subsystem of Gut microbiome atlas model msp_0168, a genome-scale metabolic model of Firmicutes bacterium CAG:194 (metagenomic species pangenome msp_0168): 3 reactions.
The model file names no subsystems; reactions are grouped by the subsystem or pathway that their identifiers have in BiGG, VMH, KEGG or MetaCyc, so a group may be only a fragment of its pathway.

- Phosphate + Acetyl-CoA + H+ <-> CoA + Acetylphosphate in the cytosol. Acetyl-CoA:orthophosphate acetyltransferase (EC 2.3.1.8), no gene assigned.
- ADP + Acetylphosphate -> ATP + Acetate + H+ in the cytosol. ATP:acetate phosphotransferase (EC 2.7.2.1, 2.7.2.15), no gene assigned.
- 2-Oxoglutarate + Taurine <-> L-Glutamate + Sulfoacetaldehyde in the cytosol. Taurine:2-oxoglutarate aminotransferase (EC 2.6.1.55), no gene assigned.

Subsystem: Taurine and hypotaurine metabolism